Sulfur metabolism in Cronobacter sakazakii 701
Subsystem of AGORA2 Cronobacter sakazakii 701, a genome-scale metabolic model of Cronobacter sakazakii 701, version 2.01. It holds 10 reactions and 16 genes.

1. S-Alkyl-L-cysteine S-oxide alkyl-sulfenate-lyase (ACOASL)
   S-Alkyl-L-cysteine S-oxide ⇌ 2-aminoacrylic acid + Alkyl sulfenate  (cytosol)
   Genes: BN129_RS17510 or BN129_RS17500 or BN129_RS17505

2. thiol-containing-reductant:hydroperoxide oxidoreductase (H2O2OR)
   2 Aryl thiol + Hydroperoxide ⇌ H2O + alcohol + Oxidized thiol-containing reductant (R-S-S-R)  (cytosol)
   Genes: bcp

3. 2-mercaptoethanesulfonate,acetoacetate:NADP+ oxidoreductase (MESAAOR)
   Acetoacetate + Coenzyme M + NADP+ ⇌ CO2 + NADPH + 2-(2-Oxopropylthio)ethanesulfonate  (cytosol)
   Genes: WP_004386312.1

4. S-Methyl-3-phospho-1-thio-D-glycerate phosphohydrolase (MPTGPH)
   H2O + S-Methyl-3-phospho-1-thio-D-glycerate ⇌ H+ + S-Methyl-1-thio-D-glycerate + phosphate  (cytosol)
   Genes: WP_004386578.1 or BN129_RS19060

5. Sulfate adenyltransferase (SADT2), EC 2.7.7.4
   ATP + GTP + H2O + sulfate → 5-adenylyl sulfate(2-) + GDP + phosphate + Diphosphate  (cytosol)
   Genes: unknown gene and BN129_RS16435

6. sulfite reductase (NADPH2) (SULR), EC 1.8.2.2
   3 H2O + Hydrogen sulfide + 3 NADP+ ⇌ 5 H+ + 3 NADPH + Sulfite  (cytosol)
   Genes: BN129_RS16465 and unknown gene

7. Thiosulfate Sulfurtransferase (THSFST), EC 2.8.1.1
   hydrogen cyanide + thiosulfate(2-) ⇌ H+ + Sulfite + thiocyanate  (cytosol)
   Genes: BN129_RS19260

8. Taurine dioxygenase (TAUDO), EC 1.14.11.17
   2-Oxoglutarate + O2 + Taurine → Aminoacetaldehyde + CO2 + H+ + Sulfite + Succinate  (cytosol)
   Genes: BN129_RS03945 or BN129_RS06250

9. AMP,sulfite:thioredoxin-disulfide oxidoreductase(adenosine-5-phosphosulfate-forming) (PAAMOR), EC 1.8.4.10
   H2O + Phosphoadenosine phosphosulfate + Reduced thioredoxin → AMP + 2 H+ + phosphate + Sulfite + Oxidized thioredoxin  (cytosol)
   Genes: BN129_RS16455 and unknown gene

10. Thioredoxin reductase (EC 1.8.1.9) (TRDRr)
   H+ + NADPH + Oxidized thioredoxin ⇌ NADP+ + Reduced thioredoxin  (cytosol)
   Genes: BN129_RS07260 or BN129_RS20990 or WP_007853313.1